Organism: Homo sapiens
Category: Metabolic

Summary:
A triglyceride (TG, triacylglycerol, TAG, or triacylglyceride) is an ester derived from glycerol and three fatty acids. Triglycerides are the main constituents of body fat in humans and other animals, as well as vegetable fat. They are also present in the blood to enable the bidirectional transference of adipose fat and blood glucose from the liver, and are a major component of human skin oils. (Wikipedia) De novo biosynthesis of triglycerides is also known as the phosphatidic acid pathway, and it is mainly associated with the liver and adipose tissue. All membrane-localized enzymes are coloured dark green in the image. First, dihydroxyacetone phosphate (or glycerone phosphate) from glycolysis is used by the cytosolic enzyme glycerol-3-phosphate dehydrogenase [NAD(+)] to synthesize sn-glycerol 3-phosphate. Second, the mitochondrial outer membrane enzyme glycerol-3-phosphate acyltransferase esterifies an acyl-group to the sn-1 position of sn-glycerol 3-phosphate to form 1-acyl-sn-glycerol 3-phosphate (lysophosphatidic acid or LPA). The next three steps are localized to the endoplasmic reticulum membrane. The enzyme 1-acyl-sn-glycerol-3-phosphate acyltransferase converts LPA into phosphatidic acid (1,2-diacyl-sn-glycerol 3-phosphate) by esterifying an acyl-group to the sn-2 position of the glycerol backbone. Next, magnesium-dependent phosphatidate phosphatase catalyzes the conversion of phosphatidic acid into diacylglycerol. Last, the enzyme diacylglycerol O-acyltransferase synthesizes triacylglycerol from diacylglycerol and a fatty acyl-CoA.

Steps:
1. NADH + Dihydroxyacetone phosphate + Hydrogen Ion => NAD + Glycerol 3-phosphate; catalysed by Glycerol-3-phosphate dehydrogenase [NAD(+)], cytoplasmic (GPD1)
2. Isotetracosanoyl-CoA + Glycerol 3-phosphate => Coenzyme A + LPA(i-24:0/0:0); catalysed by Glycerol-3-phosphate acyltransferase 1, mitochondrial (GPAM)
3. Anteisotridecanoyl-CoA + LPA(i-24:0/0:0) => Coenzyme A + PA(i-24:0/a-13:0); catalysed by 1-acyl-sn-glycerol-3-phosphate acyltransferase alpha (AGPAT1)
4. Water + PA(i-24:0/a-13:0) => DG(i-24:0/a-13:0/0:0) + Phosphate; catalysed by Phosphatidate phosphatase LPIN1 (LPIN1)
5. DG(i-24:0/a-13:0/0:0) + Isotridecanoyl-CoA => Coenzyme A + TG(i-24:0/a-13:0/i-13:0); catalysed by Diacylglycerol O-acyltransferase 1 (DGAT1)

Linked pathways:
Glycolysis via Dihydroxyacetone phosphate

Proteins:
Glycerol-3-phosphate acyltransferase 1, mitochondrial (GPAM, Q9HCL2); Glycerol-3-phosphate dehydrogenase [NAD(+)], cytoplasmic (GPD1, P21695); 1-acyl-sn-glycerol-3-phosphate acyltransferase alpha (AGPAT1, Q99943); Diacylglycerol O-acyltransferase 1 (DGAT1, O75907); Phosphatidate phosphatase LPIN1 (LPIN1, Q14693)

Metabolites:
Anteisotridecanoyl-CoA; Coenzyme A; DG(i-24:0/a-13:0/0:0); Dihydroxyacetone phosphate; Glycerol 3-phosphate; Hydrogen Ion; Isotetracosanoyl-CoA; Isotridecanoyl-CoA; LPA(i-24:0/0:0); NAD; NADH; PA(i-24:0/a-13:0); Phosphate; TG(i-24:0/a-13:0/i-13:0); Water

References:
PMID 18238778, PMID 21873652, PMID 16214399, PMID 8944226, PMID 24549054, PMID 7772607, PMID 14702039, PMID 17974005

Pathway: De Novo Triacylglycerol Biosynthesis TG(i-24:0/a-13:0/i-13:0) (SMP0042846, PW043750)